Path2Models BMID000000142039: One carbon pool by folate
Organism: Renibacterium salmoninarum (strain ATCC 33209 / DSM 20767 / JCM 11484 / NBRC 15589 / NCIMB 2235)
26 reactions and 24 genes.
The model assigns no subsystems; reactions are grouped by the KEGG pathway of their KEGG reaction, so a group may be only a fragment of its pathway. Arrows are two-way because the pipeline did not curate directions.

reaction | equation | compartment | EC | gene rule | PMID
MNXR5095_i: 5,10-Methylenetetrahydrofolate:dUMP C-methyltransferase | (6R)-5,10-methylenetetrahydrofolate + dUMP <=> dTMP + dihydrofolate(2-) | intracellular | 2.1.1.45 | RSal33209_0958 or MetaCyc_GHX1_958_MONOMER | -
MNXR14705_i: 5,6,7,8-tetrahydrofolate:NAD+ oxidoreductase | H(+) + NADH(2-) + dihydrofolate(2-) <=> (6S)-5,6,7,8-tetrahydrofolate + NAD(+) | intracellular | 1.5.1.3 | RSal33209_0957 | -
MNXR14999_i: dihydrofolate:NAD+ oxidoreductase | H(+) + NADH(2-) + folate <=> dihydrofolate(2-) + NAD(+) | intracellular | 1.5.1.3 | RSal33209_0957 | -
MNXR1561_i: 5,6,7,8-tetrahydrofolate:NADP+ oxidoreductase | H(+) + dihydrofolate(2-) + NADPH <=> NADP(+) + (6S)-5,6,7,8-tetrahydrofolate | intracellular | 1.5.1.3 | RSal33209_0957 or MetaCyc_GHX1_272_MONOMER or MetaCyc_GHX1_957_MONOMER | -
MNXR2269_i: dihydrofolate:NADP+ oxidoreductase | H(+) + NADPH + folate <=> dihydrofolate(2-) + NADP(+) | intracellular | 1.5.1.3 | RSal33209_0957 | -
MNXR3645_i: 5-methyltetrahydrofolate:NADP+ oxidoreductase | H(+) + (6R)-5,10-methylenetetrahydrofolate + NADPH <=> 5-methyltetrahydrofolate(2-) + NADP(+) | intracellular | 1.5.1.20, 1.7.99.5 | RSal33209_3453 | -
MNXR3644_i: 5-methyltetrahydrofolate:NAD+ oxidoreductase | H(+) + NADH(2-) + (6R)-5,10-methylenetetrahydrofolate <=> 5-methyltetrahydrofolate(2-) + NAD(+) | intracellular | 1.5.1.20 | RSal33209_3453 or MetaCyc_GHX1_3453_MONOMER | -
MNXR3495_i: 5-Methyltetrahydrofolate:L-homocysteine S-methyltransferase | L-methionine zwitterion + (6S)-5,6,7,8-tetrahydrofolate <=> homocysteine zwitterion + 5-methyltetrahydrofolate(2-) | intracellular | 2.1.1.13, 2.1.1.14 | RSal33209_3451 | -
MNXR8683_i: 5-methyltetrahydrofolate:ferredoxin oxidoreductase | 2 H(+) + 2 reduced ferredoxin + (6R)-5,10-methylenetetrahydrofolate <=> 2 oxidized ferredoxin + 5-methyltetrahydrofolate(2-) | intracellular | 1.5.7.1 | RSal33209_3453 | -
MNXR15078_i: Trimethylsulfonium:tetrahydrofolate N-methyltransferase | H(+) + 5-methyltetrahydrofolate(2-) + dimethyl sulfide <=> trimethylsulfonium + (6S)-5,6,7,8-tetrahydrofolate | intracellular | 2.1.1.19 | - | -
MNXR2551_i: 10-Formyltetrahydrofolate:5'-phosphoribosylglycinamide formyltransferase | H(+) + N(2)-formyl-N(1)-(5-phospho-D-ribosyl)glycinamide(2-) + (6S)-5,6,7,8-tetrahydrofolate <=> 10-formyltetrahydrofolate(2-) + N(1)-(5-phospho-D-ribosyl)glycinamide(1-) | intracellular | 2.1.2.2 | RSal33209_0228 or RSal33209_0241 or RSal33209_1710 or MetaCyc_GHX1_228_MONOMER | -
MNXR588_i: 10-Formyltetrahydrofolate:5'-phosphoribosyl-5-amino-4-imidazolecarboxamide formyltransferase | 10-formyltetrahydrofolate(2-) + 5-amino-1-(5-phospho-D-ribosyl)imidazole-4-carboxamide(2-) <=> 5-formamido-1-(5-phospho-D-ribosyl)imidazole-4-carboxamide(2-) + (6S)-5,6,7,8-tetrahydrofolate | intracellular | 2.1.2.3 | RSal33209_0241 or RSal33209_0228 or RSal33209_1710 or MetaCyc_GHX1_241_MONOMER | -
MNXR2619_i: 5,10-Methylenetetrahydrofolate:glycine hydroxymethyltransferase | (6R)-5,10-methylenetetrahydrofolate + H2O + glycine <=> L-serine + (6S)-5,6,7,8-tetrahydrofolate | intracellular | 2.1.2.1 | RSal33209_0271 or RSal33209_1724 or RSal33209_1722 or MetaCyc_GHX1_271_MONOMER or MetaCyc_GHX1_1724_MONOMER | -
MNXR55550_i: S-aminomethyldihydrolipoylprotein:(6S)-tetrahydrofolate aminomethyltransferase (ammonia-forming) | NH4(+) + dihydrolipoylprotein + (6R)-5,10-methylenetetrahydrofolate <=> (6S)-5,6,7,8-tetrahydrofolate + S(8)-aminomethyldihydrolipoylprotein | intracellular | 2.1.2.10 | RSal33209_1722 or RSal33209_0271 or RSal33209_1724 | -
MNXR2317_i: 10-Formyltetrahydrofolate amidohydrolase | H2O + 10-formyltetrahydrofolate(2-) <=> H(+) + formate + (6S)-5,6,7,8-tetrahydrofolate | intracellular | 3.5.1.10 | RSal33209_0268 or MetaCyc_GHX1_268_MONOMER | -
MNXR2319_i: Formate:tetrahydrofolate ligase (ADP-forming) | ATP + formate + (6S)-5,6,7,8-tetrahydrofolate <=> 10-formyltetrahydrofolate(2-) + ADP + phosphate | intracellular | 3.5.4.9, 6.3.4.3 | RSal33209_1710 or RSal33209_0228 or RSal33209_0241 or MetaCyc_GHX1_1710_MONOMER | -
MNXR3641_i: 5,10-Methenyltetrahydrofolate 5-hydrolase (decyclizing) | H2O + (6R)-5,10-methenyltetrahydrofolate <=> H(+) + 10-formyltetrahydrofolate(2-) | intracellular | 3.5.4.9, 6.3.4.3 | RSal33209_0272 or MetaCyc_GHX1_272_MONOMER | -
MNXR55425_i: 10-Formyltetrahydrofolate:L-methionyl-tRNA N-formyltransferase | (6S)-5,6,7,8-tetrahydrofolate + N-formylmethionyl-tRNA(fMet) <=> 10-formyltetrahydrofolate(2-) + Met-tRNA(Met) | intracellular | 2.1.2.9 | RSal33209_2353 | -
MNXR15637_i: R04326 | H2O + N(1)-(5-phospho-D-ribosyl)glycinamide(1-) + (6R)-5,10-methenyltetrahydrofolate <=> 2 H(+) + N(2)-formyl-N(1)-(5-phospho-D-ribosyl)glycinamide(2-) + (6S)-5,6,7,8-tetrahydrofolate | intracellular | 2.1.2.2 | RSal33209_0228 | -
MNXR14706_i: 5,6,7,8-tetrahydrofolate:NAD+ oxidoreductase | 2 H(+) + 2 NADH(2-) + folate <=> (6S)-5,6,7,8-tetrahydrofolate + 2 NAD(+) | intracellular | 1.5.1.3 | RSal33209_0957 | -
MNXR3643_i: 5,10-methylenetetrahydrofolate:NAD+ oxidoreductase | (6R)-5,10-methylenetetrahydrofolate + NAD(+) <=> NADH(2-) + (6R)-5,10-methenyltetrahydrofolate | intracellular | 1.5.1.15, 1.5.1.5 | RSal33209_0272 or MetaCyc_GHX1_272_MONOMER | -
MNXR3642_i: 5,10-methylenetetrahydrofolate:NADP+ oxidoreductase | (6R)-5,10-methylenetetrahydrofolate + NADP(+) <=> (6R)-5,10-methenyltetrahydrofolate + NADPH | intracellular | 1.5.1.5 | RSal33209_0272 or MetaCyc_GHX1_272_MONOMER | -
MNXR55443_i: 5-Formyltetrahydrofolate cyclo-ligase (ADP-forming) | H(+) + ATP + 5-Formyltetrahydrofolate <=> H(+) + (6R)-5,10-methenyltetrahydrofolate + ADP + phosphate | intracellular | 6.3.3.2 | RSal33209_1751 | -
MNXR55428_i: S-Aminomethyldihydrolipoylprotein:(6S)-tetrahydrofolate aminomethyltransferase (ammonia-forming) | H2O + (6R)-5,10-methenyltetrahydrofolate <=> H(+) + 5-Formyltetrahydrofolate | intracellular | 2.1.2.10 | RSal33209_1722 | -
MNXR14707_i: 5,6,7,8-tetrahydrofolate:NADP+ oxidoreductase | 2 H(+) + 2 NADPH + folate <=> 2 NADP(+) + (6S)-5,6,7,8-tetrahydrofolate | intracellular | 1.5.1.3 | RSal33209_0957 | -
MNXR14750_i: 5,10-Methylenetetrahydrofolate:D-alanine 2-hydroxymethyltransferase | D-alanine zwitterion + (6R)-5,10-methylenetetrahydrofolate + H2O <=> 2-methylserine zwitterion + (6S)-5,6,7,8-tetrahydrofolate | intracellular | 2.1.2.7 | RSal33209_0271 or RSal33209_1722 or RSal33209_1724 | -